Xylella fastidiosa 9a5c (ModelSEED/ProjectNotebooks): Terpenoid backbone biosynthesis
Organism: Xylella fastidiosa 9a5c
12 reactions and 8 genes.
The model file names no subsystems; reactions are grouped by the subsystem or pathway that their identifiers have in BiGG, VMH, KEGG or MetaCyc, so a group may be only a fragment of its pathway.

reaction | equation | compartment | EC | gene rule | PMID
dimethyallyl diphosphate:NADP+ oxidoreductase | H+ + NADPH + 1-Hydroxy-2-methyl-2-butenyl 4-diphosphate -> DMAPP + H2O + NADP | cytosol | 1.17.1.2 | peg_2402 | -
Dimethylallyl-diphosphate:isopentenyl-diphosphate | DMAPP + Isopentenyldiphosphate -> PPi + Geranyldiphosphate | cytosol | 2.5.1.1 | peg_1387 or peg_658 | -
Geranyl-diphosphate:isopentenyl-diphosphate geranyltrans-transferase | Isopentenyldiphosphate + Geranyldiphosphate -> PPi + Farnesyldiphosphate | cytosol | 2.5.1.10 | peg_1387 or peg_658 | -
trans,trans-Farnesyl-diphosphate:isopentenyl-diphosphate | Isopentenyldiphosphate + Farnesyldiphosphate -> PPi + Geranylgeranyl diphosphate | cytosol | 2.5.1.29 | peg_1387 or peg_658 | -
isopentenyl-diphosphate:NAD(P)+ oxidoreductase | H+ + NADPH + 1-Hydroxy-2-methyl-2-butenyl 4-diphosphate -> H2O + Isopentenyldiphosphate + NADP | cytosol | 1.17.1.2 | peg_2402 | -
di-trans,poly-cis-Decaprenyl-diphosphate:isopentenyl-diphosphate | 7 Isopentenyldiphosphate + trans,trans,cis-Geranylgeranyl diphosphate -> 7 PPi + Bactoprenyl diphosphate | cytosol | 2.5.1.31 | peg_1047 | -
1-hydroxy-2-methyl-2-(E)-butenyl 4-diphosphate reductase (ipdp) | H+ + 1-Hydroxy-2-methyl-2-butenyl 4-diphosphate + NADH -> NAD + H2O + Isopentenyldiphosphate | cytosol | 1.17.1.2 | peg_2402 | -
1-Deoxy-D-xylulose-5-phosphate isomeroreductase | 2-C-methyl-D-erythritol4-phosphate + NADP <-> H+ + NADPH + 1-deoxy-D-xylulose5-phosphate | cytosol | 1.1.1.267 | peg_1045 | -
1-hydroxy-2-methyl-2-(E)-butenyl 4-diphosphate reductase (dmpp) | H+ + 1-Hydroxy-2-methyl-2-butenyl 4-diphosphate + NADH -> DMAPP + NAD + H2O | cytosol | 1.17.1.2 | peg_2402 | -
CTP: 2-C-Methyl-D-erythritol 4-phosphate cytidylyltransferase | CTP + 2-C-methyl-D-erythritol4-phosphate <-> PPi + 4--cytidine5-diphospho-2-C-methyl-D-erythritol | cytosol | 2.7.7.60 | peg_1289 | -
ATP: 4-(Cytidine 5'-diphospho)-2-C-methyl-D-erythritol | ATP + 4--cytidine5-diphospho-2-C-methyl-D-erythritol <-> ADP + 2-phospho-4--cytidine5-diphospho-2-C-methyl-D-erythritol | cytosol | 2.7.1.148 | peg_2629 | -
2-Phospho-4-(cytidine 5'-diphospho)-2-C-methyl-D-erythritol | 2-phospho-4--cytidine5-diphospho-2-C-methyl-D-erythritol <-> CMP + 2-C-methyl-D-erythritol2-4-cyclodiphosphate | cytosol | 4.6.1.12 | peg_1290 | -

Genes: peg_2402, peg_1387, peg_658, peg_1047, peg_1045, peg_2629, peg_1289, peg_1290